One subsystem of AGORA 1.03 Corynebacterium aurimucosum ATCC 700975, a genome-scale metabolic model of Corynebacterium aurimucosum ATCC 700975: 5 reactions and 6 genes.

1. 3-Hydroxyisobutyryl-Coenzyme A Hydrolase, EC 3.1.2.4
   3-hydroxypropanoyl-CoA(4-) + H2O → 3-hydroxypropionate + CoA + H+  (cytosol)
   Genes: g.2212.peg.2105 or g.2212.peg.2537

2. Aminobutyraldehyde Dehydrogenase, EC 1.2.1.-, 1.2.1.19, 1.2.1.3
   4-Aminobutanal + H2O + NAD+ → 4-Aminobutanoate + 2 H+ + NADH  (cytosol)
   Genes: (g.2212.peg.2300 or g.2212.peg.1211 or g.2212.peg.1300) or g.2212.peg.1311

3. 4-Aminobutyraldehyde:nad[c]+ oxidoreductase
   4-Aminobutanal + H2O + NADP+ ⇌ 4-Aminobutanoate + 2 H+ + NADPH  (cytosol)
   Genes: g.2212.peg.2300 or g.2212.peg.1300 or g.2212.peg.1211

4. Aspartate 1-Decarboxylase, EC 4.1.1.11, 4.1.1.15
   L-aspartate(1-) + H+ → beta-alanine + CO2  (cytosol)
   Genes: unknown gene

5. Beta-Aminopropion Aldehyde:NAD+ Oxidoreductase
   beta-Aminopropion aldehyde + H2O + NAD+ → beta-alanine + 2 H+ + NADH  (cytosol)
   Genes: g.2212.peg.1211 or g.2212.peg.1300 or g.2212.peg.2300

Genes: g.2212.peg.2105, g.2212.peg.2537, g.2212.peg.2300, g.2212.peg.1211, g.2212.peg.1300, g.2212.peg.1311

Subsystem: beta-Alanine metabolism